Histidine metabolism in an organism or community that the file does not name
Subsystem of SRR9222462.asm1 (Gibbons-Lab/2021_microbiome_course_data), a genome-scale metabolic model of an organism or community that the file does not name. It holds 15 reactions and 12 genes.
The model file names no subsystems; reactions are grouped by the subsystem or pathway that their identifiers have in BiGG, VMH, KEGG or MetaCyc, so a group may be only a fragment of its pathway.

- L-Aspartate + CO2 + Ammonium ⇌ N-Carbamoyl-L-aspartate + H2O + 2 H+ in the cytosol. ASLP, no gene assigned.
- N-Formimidoyl-L-glutamate + H2O → Formamide + L-Glutamate in the cytosol. Formimidoylglutamase (EC 3.5.3.8), encoded by k141_1_7.
- L-Glutamate + 3-(Imidazol-4-yl)-2-oxopropyl phosphate → 2-Oxoglutarate + L-Histidinol phosphate in the cytosol. Histidinol-phosphate transaminase (EC 2.6.1.9), encoded by k141_170_21 or k141_170_23 or k141_66_119 or k141_95_113 or (k141_170_21 and k141_95_113).
- H2O + L-Histidinol phosphate → L-Histidinol + Phosphate in the cytosol. Histidinol-phosphatase (EC 3.1.3.15), encoded by k141_170_22.
- H2O + L-Histidinol + 2 NAD+ → 3 H+ + L-Histidine + 2 NADH in the cytosol. Histidinol dehydrogenase, cytosol (EC 1.1.1.23), encoded by k141_170_24.
- H2O + L-Histidinol + 2 NAD+ → 3 H+ + L-Histidine + 2 NADH in the cytosol. Histidinol dehydrogenase (EC 1.1.1.23), encoded by k141_170_24.
- L-Histidinol + NAD+ ⇌ H+ + L-histidinal + NADH in the cytosol. Histidinol dehydrogenase step (Histidinal forming), encoded by k141_170_24.
- H2O + L-histidinal + NAD+ → 2 H+ + L-Histidine + NADH in the cytosol. Histidinol dehydrogenase (histidine forming), encoded by k141_170_24.
- ATP + Alpha-D-Ribose 5-phosphate ⇌ AMP + H+ + 5-Phospho-alpha-D-ribose 1-diphosphate in the cytosol. Phosphoribosylpyrophosphate synthetase (EC 2.7.6.1), no gene assigned.
- ATP + 5-Phospho-alpha-D-ribose 1-diphosphate → Diphosphate + 1-(5-Phosphoribosyl)-ATP in the cytosol. ATP phosphoribosyltransferase (EC 2.4.2.17), encoded by k141_170_25.
- H2O + 1-(5-Phosphoribosyl)-ATP → H+ + Diphosphate + 1-(5-Phosphoribosyl)-AMP in the cytosol. Phosphoribosyl-ATP pyrophosphatase (EC 3.6.1.31), encoded by k141_103_47 or k141_170_18 or k141_170_24.
- H2O + 1-(5-Phosphoribosyl)-AMP → 1-(5-Phosphoribosyl)-5-[(5-phosphoribosylamino)methylideneamino]imidazole-4-carboxamide in the cytosol. Phosphoribosyl-AMP cyclohydrolase (EC 3.5.4.19), encoded by k141_170_18 or k141_170_24.
- 1-(5-Phosphoribosyl)-5-[(5-phosphoribosylamino)methylideneamino]imidazole-4-carboxamide ⇌ 5-[(5-phospho-1-deoxyribulos-1-ylamino)methylideneamino]-1-(5-phosphoribosyl)imidazole-4-carboxamide in the cytosol. 1-(5-phosphoribosyl)-5-[(5-phosphoribosylamino)methylideneamino)imidazole-4-carboxamide isomerase (EC 5.3.1.16), encoded by k141_170_20.
- L-Glutamine + 5-[(5-phospho-1-deoxyribulos-1-ylamino)methylideneamino]-1-(5-phosphoribosyl)imidazole-4-carboxamide → 5-Amino-1-(5-Phospho-D-ribosyl)imidazole-4-carboxamide + D-erythro-1-(Imidazol-4-yl)glycerol 3-phosphate + L-Glutamate + H+ in the cytosol. Imidazole-glycerol-3-phosphate synthase (EC 2.4.2.-, 4.1.3.-), encoded by k141_170_19 or k141_170_21 or (k141_170_19 and k141_170_21).
- D-erythro-1-(Imidazol-4-yl)glycerol 3-phosphate → H2O + 3-(Imidazol-4-yl)-2-oxopropyl phosphate in the cytosol. Imidazoleglycerol-phosphate dehydratase (EC 4.2.1.19), encoded by k141_170_22.

Genes: k141_170_25, k141_1_7, k141_170_24, k141_170_22, k141_170_21, k141_170_23, k141_66_119, k141_95_113, k141_170_19, k141_170_18, k141_103_47, k141_170_20